BPE_RA12 (Devlin-Moyer/macaw): Glycolysis / Gluconeogenesis
Organism: an organism or community that the file does not name
22 reactions and 40 genes.

1. 2-phospho-D-glycerate hydro-lyase (phosphoenolpyruvate-forming), EC 4.2.1.11
   2-Phospho-D-glycerate ⇌ H2O + Phosphoenolpyruvate  (system)
   Genes: BP2386

2. ATP:pyruvate 2-O-phosphotransferase, EC 2.7.1.40
   ATP + Pyruvate ⇌ ADP + Phosphoenolpyruvate  (system)
   Genes: BP3333

3. (S)-Lactate:NAD+ oxidoreductase, EC 1.1.1.27
   NAD+ + (S)-Lactate ⇌ NADH + Pyruvate + H+  (system)
   Genes: BP0379

4. pyruvate:thiamin diphosphate acetaldehydetransferase (decarboxylating), EC 1.2.4.1, 2.2.1.6, 4.1.1.1
   Pyruvate + Thiamin diphosphate ⇌ CO2 + 2-(alpha-Hydroxyethyl)thiamine diphosphate  (system)
   Genes: BP0993 or BP1121 or BP0467 or BP0773 or BP0784 or BP0789 or BP0860 or BP1535 or BP1538 or BP1860 or BP3453 or BP0790

5. 2-(alpha-Hydroxyethyl)thiamine diphosphate:lipoamide, EC 1.2.4.1
   2-(alpha-Hydroxyethyl)thiamine diphosphate + Enzyme N6-(lipoyl)lysine ⇌ Thiamin diphosphate + [Dihydrolipoyllysine-residue acetyltransferase] S-acetyldihydrolipoyllysine  (system)
   Genes: BP0993 or BP1121

6. acetyl-CoA:enzyme N6-(dihydrolipoyl)lysine S-acetyltransferase, EC 2.3.1.12
   Acetyl-CoA + Enzyme N6-(dihydrolipoyl)lysine ⇌ CoA + [Dihydrolipoyllysine-residue acetyltransferase] S-acetyldihydrolipoyllysine  (system)
   Genes: BP0994

7. ethanol:NAD+ oxidoreductase, EC 1.1.1.1, 1.1.1.71
   NAD+ + Ethanol ⇌ NADH + H+ + Acetaldehyde  (system)
   Genes: BP0777 or BP2601 or BP3751

8. Acetaldehyde:NAD+ oxidoreductase, EC 1.2.1.3, 1.2.1.5
   H2O + NAD+ + Acetaldehyde ⇌ NADH + Acetate + H+  (system)
   Genes: BP0207 or BP0360 or BP0465

9. Acetate:CoA ligase (ADP-forming), EC 6.2.1.13
   ATP + CoA + Acetate ⇌ ADP + Orthophosphate + Acetyl-CoA  (system)
   Genes: BP0661

10. Acetate:CoA ligase (AMP-forming), EC 6.2.1.1
   ATP + CoA + Acetate ⇌ Diphosphate + AMP + Acetyl-CoA  (system)
   Genes: BP2377 or BP2409

11. Acetaldehyde:NADP+ oxidoreductase, EC 1.2.1.4, 1.2.1.5, 1.2.1.-
   H2O + NADP+ + Acetaldehyde ⇌ NADPH + Acetate + H+  (system)
   Genes: BP2157

12. alpha-D-Glucose 1-phosphate 1,6-phosphomutase, EC 5.4.2.2, 5.4.2.5
   D-Glucose 1-phosphate ⇌ alpha-D-Glucose 6-phosphate  (system)
   Genes: BP3141

13. alpha-D-Glucose 6-phosphate ketol-isomerase, EC 5.1.3.15, 5.3.1.9
   alpha-D-Glucose 6-phosphate ⇌ beta-D-Glucose 6-phosphate  (system)
   Genes: BP1971 or BP3142

14. beta-D-Glucose 6-phosphate ketol-isomerase, EC 5.3.1.9
   beta-D-Glucose 6-phosphate ⇌ beta-D-Fructose 6-phosphate  (system)
   Genes: BP1971 or BP3142

15. alpha-D-Glucose 6-phosphate ketol-isomerase, EC 5.3.1.9
   alpha-D-Glucose 6-phosphate ⇌ beta-D-Fructose 6-phosphate  (system)
   Genes: BP1971 or BP3142

16. beta-D-Fructose 1,6-bisphosphate 1-phosphohydrolase, EC 3.1.3.11
   H2O + beta-D-Fructose 1,6-bisphosphate ⇌ Orthophosphate + beta-D-Fructose 6-phosphate  (system)
   Genes: BP0868

17. beta-D-fructose-1,6-bisphosphate D-glyceraldehyde-3-phosphate-lyase (glycerone-phosphate-forming), EC 4.1.2.13
   beta-D-Fructose 1,6-bisphosphate ⇌ Glycerone phosphate + D-Glyceraldehyde 3-phosphate  (system)
   Genes: BP1519

18. D-glyceraldehyde-3-phosphate aldose-ketose-isomerase, EC 5.3.1.1
   D-Glyceraldehyde 3-phosphate ⇌ Glycerone phosphate  (system)
   Genes: BP0801

19. D-glyceraldehyde-3-phosphate:NAD+ oxidoreductase (phosphorylating), EC 1.2.1.12, 1.2.1.59
   NAD+ + Orthophosphate + D-Glyceraldehyde 3-phosphate ⇌ NADH + H+ + 3-Phospho-D-glyceroyl phosphate  (system)
   Genes: BP1000

20. ATP:3-phospho-D-glycerate 1-phosphotransferase, EC 2.7.2.3
   ATP + 3-Phospho-D-glycerate ⇌ ADP + 3-Phospho-D-glyceroyl phosphate  (system)
   Genes: BP1001

21. D-phosphoglycerate 2,3-phosphomutase, EC 5.4.2.11, 5.4.2.12
   2-Phospho-D-glycerate ⇌ 3-Phospho-D-glycerate  (system)
   Genes: BP0607 or BP1455

22. enzyme N6-(dihydrolipoyl)lysine:NAD+ oxidoreductase, EC 1.8.1.4
   NAD+ + Enzyme N6-(dihydrolipoyl)lysine ⇌ NADH + H+ + Enzyme N6-(lipoyl)lysine  (system)
   Genes: BP0618 or BP0995 or BP1126 or BP1729